One subsystem of EMBL GEMs Vibrio parahaemolyticus RIMD 2210633, a genome-scale metabolic model of Vibrio parahaemolyticus RIMD 2210633: 12 reactions and 14 genes.
The model file names no subsystems; reactions are grouped by the subsystem or pathway that their identifiers have in BiGG, VMH, KEGG or MetaCyc, so a group may be only a fragment of its pathway.

1. Allantoinase, EC 3.5.2.5
   Allantoin + H2O => Allantoate + H+  (cytosol)

2. GLYCL 2, EC 2.1.2.10
   CO2 + 5,10-Methylenetetrahydrofolate + NADH + Ammonium => Glycine + NAD+ + 5,6,7,8-Tetrahydrofolate  (cytosol)
   Genes: NP_800315.1

3. Nitrous oxide reductase (nadh), EC 1.7.99.6
   H+ + Nitrous oxide + NADH => H2O + NAD+ + Nitrogen  (cytosol)
   Genes: NP_797568.1

4. Nitrate reductase (Ubiquinol-8)
   Ubiquinol-8 [cytosol] + Nitrate [periplasm] => Ubiquinone-8 [cytosol] + H2O [periplasm] + Nitrite [periplasm]
   Genes: (NP_800709.1 and NP_800710.1 and NP_800711.1) or (NP_800709.1 and NP_800710.1 and NP_800711.1 and NP_800995.1 and NP_800996.1)

5. Nitrite Reductase (Ubiquinole-8, periplasm)
   3 Ubiquinol-8 [cytosol] + 2 H+ [periplasm] + Nitrite [periplasm] => 3 Ubiquinone-8 [cytosol] + 2 H2O [periplasm] + Ammonium [periplasm]
   Genes: NP_798305.1 and NP_798306.1 and NP_798307.1 and NP_798308.1

6. Nitrite Reductase (Menaquinole-8, periplasm)
   3 Menaquinol 8 [cytosol] + 2 H+ [periplasm] + Nitrite [periplasm] => 3 Menaquinone 8 [cytosol] + 2 H2O [periplasm] + Ammonium [periplasm]
   Genes: NP_798305.1 and NP_798306.1 and NP_798307.1 and NP_798308.1

7. Nitrate reductase (Menaquinol-8) (periplasm), EC 1.7.99.4
   Menaquinol 8 [cytosol] + Nitrate [periplasm] => Menaquinone 8 [cytosol] + H2O [periplasm] + Nitrite [periplasm]
   Genes: NP_800709.1 and NP_800710.1 and NP_800711.1

8. Nitric oxide dioxygenase, EC 1.14.12.17
   NADH + 2 Nitric oxide + 2 O2 => H+ + NAD+ + 2 Nitrate  (cytosol)
   Genes: NP_799188.1

9. Ferredoxin-nitrate reductase, EC 1.7.7.2
   2 H+ + Nitrate + 2 Reduced ferredoxin => H2O + Nitrite + 2 Oxidized ferredoxin  (cytosol)
   Genes: NP_800575.1

10. Nitric oxide dioxygenase, EC 1.14.12.17
   NADPH + 2 Nitric oxide + 2 O2 => H+ + NADP+ + 2 Nitrate  (cytosol)
   Genes: NP_799188.1

11. Tyramine:oxygen oxidoreductase(deaminating)(flavin-containing) (periplasm), EC 1.4.99.4
   H2O + O2 + Tyramine => 4-Hydroxyphenylacetaldehyde + Hydrogen peroxide + Ammonium  (periplasm)

12. Ureidoglycolate hydrolase, EC 3.5.3.19
   2 H+ + H2O + (-)-Ureidoglycolate => CO2 + Glyoxylate + 2 Ammonium  (cytosol)
   Genes: NP_799093.1

Subsystem: Nitrogen metabolism